Cobalamin transport and metabolism - Sphingopyxis sp. OPL5
KEGG pathway spog04980
Organism: Sphingopyxis sp. OPL5 (Prokaryotes > Bacteria > Alphaproteobacteria > Sphingopyxis)
Projected from a reference pathway through KEGG orthologs, so not all of it need apply to this organism.
Only part of this genome's gene assignments is listed here.
Class: Organismal Systems > Digestive system

Interactions and regulation (reference wiring, genes placed by orthology)
- Cobamide coenzyme activates scpA.

Genes
- metH (EEB18_015705): methionine synthase [K00548; EC 2.1.1.13]
- scpA (EEB18_020520): methylmalonyl-CoA mutase [K01847; EC 5.4.99.2]
